Fructose and mannose metabolism in Streptococcus agalactiae CCUG 37737
Subsystem of AGORA2 Streptococcus agalactiae CCUG 37737, a genome-scale metabolic model of Streptococcus agalactiae CCUG 37737, version 2.01. It holds 16 reactions and 25 genes.

reaction | equation | compartment | EC | gene rule | PMID
ETLPT: ATP:erythritol 4-phosphotransferase | ATP + Erythritol ⇌ ADP + D-Erythritol 4-phosphate | cytosol | - | SAG0060_RS118950 or glpK | -
FBP26: Fructose-2, 6-Bisphosphate 2-Phosphatase | beta-D-fructofuranose 2,6-bisphosphate(4-) + H2O → D-Fructose 6-phosphate + phosphate | cytosol | 3.1.3.46 | SAG0060_RS119765 | -
ADP1P: ADP:D-fructose-6-phosphate 1-phosphotransferase | ADP + D-Fructose 6-phosphate ⇌ AMP + D-Fructose 1,6-bisphosphate + H+ | cytosol | - | SAG0060_RS116420 or WP_000065863.1 | -
ITPF6PT: ITP:D-fructose-6-phosphate 1-phosphotransferase | D-Fructose 6-phosphate + ITP(3-) ⇌ D-Fructose 1,6-bisphosphate + H+ + IDP(3-) | cytosol | - | SAG0060_RS115675 | -
F6PE4PL: D-Fructose-6-phosphate D-erythrose-4-phosphate-lyase | D-Fructose 6-phosphate + phosphate → Acetyl phosphate + D-Erythrose 4-phosphate + H2O | cytosol | 4.1.2.22 | SAG0060_RS115810 | -
MAN6PI: Mannose-6-Phosphate Isomerase | D-Mannose 6-phosphate ⇌ D-Fructose 6-phosphate | cytosol | 5.3.1.8 | SAG0060_RS118140 or WP_001294263.1 or SAG0060_RS117970 | -
r0191: UTP:D-Fructose-6-Phosphate 1-Phosphotransferase | D-Fructose 6-phosphate + UTP → D-Fructose 1,6-bisphosphate + H+ + UDP | cytosol | - | SAG0060_RS115675 | -
FK: Fucokinase | ATP + L-fucose → ADP + L-Fucose 1-phosphate + H+ | cytosol | 2.7.1.52 | WP_000640752.1 or SAG0060_RS119695 | -
RMPA: Rhamnulose-1-phosphate aldolase | L-Rhamnulose 1-phosphate ⇌ Dihydroxyacetone phosphate + (S)-lactaldehyde | cytosol | 4.1.2.19 | SAG0060_RS115810 | -
FBA2: D-Fructose 1-Phosphate D-Glyceraldehyde-3-Phosphate-Lyase | D-Fructose 1-phosphate ⇌ Dihydroxyacetone phosphate + D-Glyceraldehyde | cytosol | 4.1.2.13 | SAG0060_RS116380 | -
TRIOK: Triokinase | ATP + D-Glyceraldehyde → ADP + Glyceraldehyde 3-phosphate + H+ | cytosol | 2.7.1.28 | WP_000869908.1 or SAG0060_RS112675 or SAG0060_RS121650 or SAG0060_RS121180 or SAG0060_RS0111595 | -
SCALDOR: salicylaldehyde:NAD+ oxidoreductase | H2O + NAD+ + Salicylaldehyde ⇌ 2 H+ + NADH + Salicylic acid, o-Hydroxybenzoic acid | cytosol | - | SAG0060_RS121275 or WP_000542446.1 | -
XYLI2: xylose isomerase | D-glucose ⇌ D-Fructose | cytosol | 5.3.1.5 | SAG0060_RS117555 or QOR44_RS02235 | -
HEX7: Hexokinase (D-Fructose:ATP) | ATP + D-Fructose → ADP + D-Fructose 6-phosphate + H+ | cytosol | 2.7.1.1, 2.7.1.4 | SAG0060_RS118145 or WP_000164273.1 | -
KHK: Ketohexokinase | ATP + D-Fructose → ADP + D-Fructose 1-phosphate + H+ | cytosol | 2.7.1.3 | SAG0060_RS113300 | -
r0612: UTP:D-Tagatose 6-phosphate 1-phosphotransferase | D-Tagatose 6-phosphate + UTP ⇌ H+ + D-Tagatose 1,6-biphosphate + UDP | cytosol | - | SAG0060_RS115675 | -

Genes: SAG0060_RS116420, WP_000065863.1, SAG0060_RS118950, glpK, SAG0060_RS115810, SAG0060_RS116380, SAG0060_RS119765, WP_000640752.1, SAG0060_RS119695, SAG0060_RS118145, WP_000164273.1, SAG0060_RS115675, SAG0060_RS113300, SAG0060_RS118140, WP_001294263.1, SAG0060_RS117970, SAG0060_RS121275, WP_000542446.1, WP_000869908.1, SAG0060_RS112675, SAG0060_RS121650, SAG0060_RS121180, SAG0060_RS0111595, SAG0060_RS117555, QOR44_RS02235